Pathway: Metabolic pathways - Eumetopias jubatus (Steller sea lion) (part 1 of 15)
KEGG pathway eju01100
Organism: Eumetopias jubatus (Steller sea lion) (Eukaryotes > Animals > Mammals > Carnivora)
Projected from a reference pathway through KEGG orthologs, so not all of it need apply to this organism.
Class: Pathway map

## Fatty acid biosynthesis, elongation (module M00083, complete in this genome)
1) Acetyl-[acyl-carrier protein] + Malonyl-[acyl-carrier protein] <=> Acetoacetyl-[acp]. Acetyl-[acyl-carrier protein] + Malonyl-[acyl-carrier protein] <=> Acetoacetyl-[acp] + CO2 + Acyl-carrier protein (R04355, EC 2.3.1.179, 2.3.1.85). Catalysed by fatty acid synthase, animal type: FASN (114216135); 3-oxoacyl-[acyl-carrier-protein] synthase II: OXSM (114205713).
2) Acetoacetyl-[acp] <=> (3R)-3-Hydroxybutanoyl-[acyl-carrier protein]. (3R)-3-Hydroxybutanoyl-[acyl-carrier protein] + NADP+ <=> Acetoacetyl-[acp] + NADPH + H+ (R04533, EC 2.3.1.85, 1.1.1.-). Catalysed by fatty acid synthase, animal type: FASN; carbonyl reductase 4 / 3-oxoacyl-[acyl-carrier protein] reductase beta subunit: CBR4 (114210197).
3) (3R)-3-Hydroxybutanoyl-[acyl-carrier protein] <=> But-2-enoyl-[acyl-carrier protein]. (3R)-3-Hydroxybutanoyl-[acyl-carrier protein] <=> But-2-enoyl-[acyl-carrier protein] + H2O (R04428, EC 2.3.1.85, 4.2.1.-). Catalysed by fatty acid synthase, animal type: FASN; 3-hydroxyacyl-thioester dehydratase, animal type: HTD2 (114214683).
4) But-2-enoyl-[acyl-carrier protein] <=> Butyryl-[acp]. Butyryl-[acp] + NADP+ <=> But-2-enoyl-[acyl-carrier protein] + NADPH + H+ (R04430, EC 2.3.1.85, 1.3.1.-). Catalysed by fatty acid synthase, animal type: FASN; mitochondrial enoyl-[acyl-carrier protein] reductase / trans-2-enoyl-CoA reductase: MECR (114217199).
5) Butyryl-[acp] + Malonyl-[acyl-carrier protein] <=> 3-Oxohexanoyl-[acp]. Butyryl-[acp] + Malonyl-[acyl-carrier protein] <=> 3-Oxohexanoyl-[acp] + CO2 + Acyl-carrier protein (R04952, EC 2.3.1.179, 2.3.1.85). Catalysed by fatty acid synthase, animal type: FASN; 3-oxoacyl-[acyl-carrier-protein] synthase II: OXSM.
6) 3-Oxohexanoyl-[acp] <=> (3R)-3-Hydroxyhexanoyl-[acyl-carrier protein]. (3R)-3-Hydroxyhexanoyl-[acyl-carrier protein] + NADP+ <=> 3-Oxohexanoyl-[acp] + NADPH + H+ (R04953, EC 2.3.1.85, 1.1.1.-). Catalysed by fatty acid synthase, animal type: FASN; carbonyl reductase 4 / 3-oxoacyl-[acyl-carrier protein] reductase beta subunit: CBR4.
7) (3R)-3-Hydroxyhexanoyl-[acyl-carrier protein] <=> trans-Hex-2-enoyl-[acp]. (3R)-3-Hydroxyhexanoyl-[acyl-carrier protein] <=> trans-Hex-2-enoyl-[acp] + H2O (R04954, EC 2.3.1.85, 4.2.1.-). Catalysed by fatty acid synthase, animal type: FASN; 3-hydroxyacyl-thioester dehydratase, animal type: HTD2.
8) trans-Hex-2-enoyl-[acp] <=> Hexanoyl-[acp]. Hexanoyl-[acp] + NADP+ <=> trans-Hex-2-enoyl-[acp] + NADPH + H+ (R04956, EC 2.3.1.85, 1.3.1.-). Catalysed by fatty acid synthase, animal type: FASN; mitochondrial enoyl-[acyl-carrier protein] reductase / trans-2-enoyl-CoA reductase: MECR.
9) Hexanoyl-[acp] + Malonyl-[acyl-carrier protein] <=> 3-Oxooctanoyl-[acp]. Hexanoyl-[acp] + Malonyl-[acyl-carrier protein] <=> 3-Oxooctanoyl-[acp] + CO2 + Acyl-carrier protein (R04957, EC 2.3.1.179, 2.3.1.85). Catalysed by fatty acid synthase, animal type: FASN; 3-oxoacyl-[acyl-carrier-protein] synthase II: OXSM.
10) 3-Oxooctanoyl-[acp] <=> (3R)-3-Hydroxyoctanoyl-[acyl-carrier protein]. (3R)-3-Hydroxyoctanoyl-[acyl-carrier protein] + NADP+ <=> 3-Oxooctanoyl-[acp] + NADPH + H+ (R04536, EC 2.3.1.85, 1.1.1.-). Catalysed by fatty acid synthase, animal type: FASN; carbonyl reductase 4 / 3-oxoacyl-[acyl-carrier protein] reductase beta subunit: CBR4.
11) (3R)-3-Hydroxyoctanoyl-[acyl-carrier protein] <=> trans-Oct-2-enoyl-[acp]. (3R)-3-Hydroxyoctanoyl-[acyl-carrier protein] <=> trans-Oct-2-enoyl-[acp] + H2O (R04537, EC 2.3.1.85, 4.2.1.-). Catalysed by fatty acid synthase, animal type: FASN; 3-hydroxyacyl-thioester dehydratase, animal type: HTD2.
12) trans-Oct-2-enoyl-[acp] <=> Octanoyl-[acp]. Octanoyl-[acp] + NADP+ <=> trans-Oct-2-enoyl-[acp] + NADPH + H+ (R04959, EC 2.3.1.85, 1.3.1.-). Catalysed by fatty acid synthase, animal type: FASN; mitochondrial enoyl-[acyl-carrier protein] reductase / trans-2-enoyl-CoA reductase: MECR.
13) Octanoyl-[acp] + Malonyl-[acyl-carrier protein] <=> 3-Oxodecanoyl-[acp]. Octanoyl-[acp] + Malonyl-[acyl-carrier protein] <=> 3-Oxodecanoyl-[acp] + CO2 + Acyl-carrier protein (R04960, EC 2.3.1.179, 2.3.1.85). Catalysed by fatty acid synthase, animal type: FASN; 3-oxoacyl-[acyl-carrier-protein] synthase II: OXSM.
14) 3-Oxodecanoyl-[acp] <=> (3R)-3-Hydroxydecanoyl-[acyl-carrier protein]. (3R)-3-Hydroxydecanoyl-[acyl-carrier protein] + NADP+ <=> 3-Oxodecanoyl-[acp] + NADPH (R04534, EC 2.3.1.85, 1.1.1.-). Catalysed by fatty acid synthase, animal type: FASN; carbonyl reductase 4 / 3-oxoacyl-[acyl-carrier protein] reductase beta subunit: CBR4.
15) (3R)-3-Hydroxydecanoyl-[acyl-carrier protein] <=> trans-Dec-2-enoyl-[acp]. (3R)-3-Hydroxydecanoyl-[acyl-carrier protein] <=> trans-Dec-2-enoyl-[acp] + H2O (R04535, EC 2.3.1.85, 4.2.1.-). Catalysed by fatty acid synthase, animal type: FASN; 3-hydroxyacyl-thioester dehydratase, animal type: HTD2.
16) trans-Dec-2-enoyl-[acp] <=> Decanoyl-[acp]. Decanoyl-[acp] + NADP+ <=> trans-Dec-2-enoyl-[acp] + NADPH + H+ (R04962, EC 2.3.1.85, 1.3.1.-). Catalysed by fatty acid synthase, animal type: FASN; mitochondrial enoyl-[acyl-carrier protein] reductase / trans-2-enoyl-CoA reductase: MECR.
17) Decanoyl-[acp] + Malonyl-[acyl-carrier protein] <=> 3-Oxododecanoyl-[acp]. Decanoyl-[acp] + Malonyl-[acyl-carrier protein] <=> 3-Oxododecanoyl-[acp] + CO2 + Acyl-carrier protein (R04963, EC 2.3.1.179, 2.3.1.85). Catalysed by fatty acid synthase, animal type: FASN; 3-oxoacyl-[acyl-carrier-protein] synthase II: OXSM.
18) 3-Oxododecanoyl-[acp] <=> (3R)-3-Hydroxydodecanoyl-[acyl-carrier protein]. (3R)-3-Hydroxydodecanoyl-[acyl-carrier protein] + NADP+ <=> 3-Oxododecanoyl-[acp] + NADPH + H+ (R04964, EC 2.3.1.85, 1.1.1.-). Catalysed by fatty acid synthase, animal type: FASN; carbonyl reductase 4 / 3-oxoacyl-[acyl-carrier protein] reductase beta subunit: CBR4.
19) (3R)-3-Hydroxydodecanoyl-[acyl-carrier protein] <=> trans-Dodec-2-enoyl-[acp]. (3R)-3-Hydroxydodecanoyl-[acyl-carrier protein] <=> trans-Dodec-2-enoyl-[acp] + H2O (R04965, EC 2.3.1.85, 4.2.1.-). Catalysed by fatty acid synthase, animal type: FASN; 3-hydroxyacyl-thioester dehydratase, animal type: HTD2.
20) trans-Dodec-2-enoyl-[acp] <=> Dodecanoyl-[acyl-carrier protein]. Dodecanoyl-[acyl-carrier protein] + NADP+ <=> trans-Dodec-2-enoyl-[acp] + NADPH + H+ (R04725, EC 2.3.1.85, 1.3.1.-). Catalysed by fatty acid synthase, animal type: FASN; mitochondrial enoyl-[acyl-carrier protein] reductase / trans-2-enoyl-CoA reductase: MECR.
21) Dodecanoyl-[acyl-carrier protein] + Malonyl-[acyl-carrier protein] <=> 3-Oxotetradecanoyl-[acp]. Dodecanoyl-[acyl-carrier protein] + Malonyl-[acyl-carrier protein] <=> 3-Oxotetradecanoyl-[acp] + CO2 + Acyl-carrier protein (R04726, EC 2.3.1.179, 2.3.1.85). Catalysed by fatty acid synthase, animal type: FASN; 3-oxoacyl-[acyl-carrier-protein] synthase II: OXSM.
22) 3-Oxotetradecanoyl-[acp] <=> (3R)-3-Hydroxytetradecanoyl-[acyl-carrier protein]. (3R)-3-Hydroxytetradecanoyl-[acyl-carrier protein] + NADP+ <=> 3-Oxotetradecanoyl-[acp] + NADPH + H+ (R04566, EC 2.3.1.85, 1.1.1.-). Catalysed by fatty acid synthase, animal type: FASN; carbonyl reductase 4 / 3-oxoacyl-[acyl-carrier protein] reductase beta subunit: CBR4.
23) (3R)-3-Hydroxytetradecanoyl-[acyl-carrier protein] <=> trans-Tetradec-2-enoyl-[acp]. (3R)-3-Hydroxytetradecanoyl-[acyl-carrier protein] <=> trans-Tetradec-2-enoyl-[acp] + H2O (R04568, EC 2.3.1.85, 4.2.1.-). Catalysed by fatty acid synthase, animal type: FASN; 3-hydroxyacyl-thioester dehydratase, animal type: HTD2.
24) trans-Tetradec-2-enoyl-[acp] <=> Tetradecanoyl-[acp]. Tetradecanoyl-[acp] + NADP+ <=> trans-Tetradec-2-enoyl-[acp] + NADPH + H+ (R04967, EC 2.3.1.85, 1.3.1.-). Catalysed by fatty acid synthase, animal type: FASN; mitochondrial enoyl-[acyl-carrier protein] reductase / trans-2-enoyl-CoA reductase: MECR.
25) Tetradecanoyl-[acp] + Malonyl-[acyl-carrier protein] <=> 3-Oxohexadecanoyl-[acp]. Tetradecanoyl-[acp] + Malonyl-[acyl-carrier protein] <=> 3-Oxohexadecanoyl-[acp] + CO2 + Acyl-carrier protein (R04968, EC 2.3.1.179, 2.3.1.85). Catalysed by fatty acid synthase, animal type: FASN; 3-oxoacyl-[acyl-carrier-protein] synthase II: OXSM.
26) 3-Oxohexadecanoyl-[acp] <=> (3R)-3-Hydroxypalmitoyl-[acyl-carrier protein]. (3R)-3-Hydroxypalmitoyl-[acyl-carrier protein] + NADP+ <=> 3-Oxohexadecanoyl-[acp] + NADPH + H+ (R04543, EC 2.3.1.85, 1.1.1.-). Catalysed by fatty acid synthase, animal type: FASN; carbonyl reductase 4 / 3-oxoacyl-[acyl-carrier protein] reductase beta subunit: CBR4.
27) (3R)-3-Hydroxypalmitoyl-[acyl-carrier protein] <=> trans-Hexadec-2-enoyl-[acp]. (3R)-3-Hydroxypalmitoyl-[acyl-carrier protein] <=> trans-Hexadec-2-enoyl-[acp] + H2O (R04544, EC 2.3.1.85, 4.2.1.-). Catalysed by fatty acid synthase, animal type: FASN; 3-hydroxyacyl-thioester dehydratase, animal type: HTD2.
28) trans-Hexadec-2-enoyl-[acp] <=> Hexadecanoyl-[acp]. Hexadecanoyl-[acp] + NADP+ <=> trans-Hexadec-2-enoyl-[acp] + NADPH + H+ (R04970, EC 2.3.1.85, 1.3.1.-). Catalysed by fatty acid synthase, animal type: FASN; mitochondrial enoyl-[acyl-carrier protein] reductase / trans-2-enoyl-CoA reductase: MECR.

## beta-Oxidation (module M00087, complete in this genome)
1) Palmitoyl-CoA <=> trans-Hexadec-2-enoyl-CoA. Palmitoyl-CoA + FAD <=> trans-Hexadec-2-enoyl-CoA + FADH2 (R01279, EC 1.3.3.6, 1.3.8.7, 1.3.8.8, 1.3.8.9). Catalysed by acyl-CoA oxidase: ACOX3 (114197905), ACOX1 (114216211); acyl-CoA dehydrogenase: ACADM (114208424); long-chain-acyl-CoA dehydrogenase: ACADL (114215908); very long chain acyl-CoA dehydrogenase: ACADVL (114225362).
2) trans-Hexadec-2-enoyl-CoA <=> (S)-3-Hydroxyhexadecanoyl-CoA. (S)-3-Hydroxyhexadecanoyl-CoA <=> trans-Hexadec-2-enoyl-CoA + H2O (R04738, EC 4.2.1.17). Catalysed by enoyl-CoA hydratase: ECHS1 (114221837); enoyl-CoA hydratase / 3-hydroxyacyl-CoA dehydrogenase / 3,2-trans-enoyl-CoA isomerase: EHHADH (114207180); enoyl-CoA hydratase / long-chain 3-hydroxyacyl-CoA dehydrogenase: HADHA (114205821).
3) (S)-3-Hydroxyhexadecanoyl-CoA <=> 3-Oxopalmitoyl-CoA. (S)-3-Hydroxyhexadecanoyl-CoA + NAD+ <=> 3-Oxopalmitoyl-CoA + NADH + H+ (R04737, EC 1.1.1.211, 1.1.1.35). Catalysed by 3-hydroxyacyl-CoA dehydrogenase: HADH (114222683); enoyl-CoA hydratase / 3-hydroxyacyl-CoA dehydrogenase / 3,2-trans-enoyl-CoA isomerase: EHHADH; enoyl-CoA hydratase / long-chain 3-hydroxyacyl-CoA dehydrogenase: HADHA.
4) 3-Oxopalmitoyl-CoA <=> Tetradecanoyl-CoA + Acetyl-CoA. Tetradecanoyl-CoA + Acetyl-CoA <=> CoA + 3-Oxopalmitoyl-CoA (R03991, EC 2.3.1.16). Catalysed by acetyl-CoA acyltransferase 2: ACAA2 (114205018); acetyl-CoA acyltransferase: HADHB (114205822); acetyl-CoA acyltransferase 1: ACAA1 (114212363).
5) Tetradecanoyl-CoA <=> trans-Tetradec-2-enoyl-CoA. Tetradecanoyl-CoA + FAD <=> trans-Tetradec-2-enoyl-CoA + FADH2 (R03990, EC 1.3.3.6, 1.3.8.7, 1.3.8.8, 1.3.8.9). Catalysed by acyl-CoA oxidase: ACOX3, ACOX1; acyl-CoA dehydrogenase: ACADM; long-chain-acyl-CoA dehydrogenase: ACADL; very long chain acyl-CoA dehydrogenase: ACADVL.
6) trans-Tetradec-2-enoyl-CoA <=> (S)-3-Hydroxytetradecanoyl-CoA. (S)-3-Hydroxytetradecanoyl-CoA <=> trans-Tetradec-2-enoyl-CoA + H2O (R04740, EC 4.2.1.17). Catalysed by enoyl-CoA hydratase: ECHS1; enoyl-CoA hydratase / 3-hydroxyacyl-CoA dehydrogenase / 3,2-trans-enoyl-CoA isomerase: EHHADH; enoyl-CoA hydratase / long-chain 3-hydroxyacyl-CoA dehydrogenase: HADHA.
7) (S)-3-Hydroxytetradecanoyl-CoA <=> 3-Oxotetradecanoyl-CoA. (S)-3-Hydroxytetradecanoyl-CoA + NAD+ <=> 3-Oxotetradecanoyl-CoA + NADH (R04739, EC 1.1.1.211, 1.1.1.35). Catalysed by 3-hydroxyacyl-CoA dehydrogenase: HADH; enoyl-CoA hydratase / 3-hydroxyacyl-CoA dehydrogenase / 3,2-trans-enoyl-CoA isomerase: EHHADH; enoyl-CoA hydratase / long-chain 3-hydroxyacyl-CoA dehydrogenase: HADHA.
8) 3-Oxotetradecanoyl-CoA <=> Lauroyl-CoA + Acetyl-CoA. Lauroyl-CoA + Acetyl-CoA <=> CoA + 3-Oxotetradecanoyl-CoA (R03858, EC 2.3.1.16). Catalysed by acetyl-CoA acyltransferase 2: ACAA2; acetyl-CoA acyltransferase: HADHB; acetyl-CoA acyltransferase 1: ACAA1.
9) Lauroyl-CoA <=> 2-trans-Dodecenoyl-CoA. Lauroyl-CoA + FAD <=> 2-trans-Dodecenoyl-CoA + FADH2 (R03857, EC 1.3.3.6, 1.3.8.7, 1.3.8.8). Catalysed by acyl-CoA oxidase: ACOX3, ACOX1; acyl-CoA dehydrogenase: ACADM; long-chain-acyl-CoA dehydrogenase: ACADL.
10) 2-trans-Dodecenoyl-CoA <=> (S)-3-Hydroxydodecanoyl-CoA. (S)-3-Hydroxydodecanoyl-CoA <=> 2-trans-Dodecenoyl-CoA + H2O (R04170, EC 4.2.1.17). Catalysed by enoyl-CoA hydratase: ECHS1; enoyl-CoA hydratase / 3-hydroxyacyl-CoA dehydrogenase / 3,2-trans-enoyl-CoA isomerase: EHHADH; enoyl-CoA hydratase / long-chain 3-hydroxyacyl-CoA dehydrogenase: HADHA.
11) (S)-3-Hydroxydodecanoyl-CoA <=> 3-Oxododecanoyl-CoA. (S)-3-Hydroxydodecanoyl-CoA + NAD+ <=> 3-Oxododecanoyl-CoA + NADH + H+ (R04741, EC 1.1.1.211, 1.1.1.35). Catalysed by 3-hydroxyacyl-CoA dehydrogenase: HADH; enoyl-CoA hydratase / 3-hydroxyacyl-CoA dehydrogenase / 3,2-trans-enoyl-CoA isomerase: EHHADH; enoyl-CoA hydratase / long-chain 3-hydroxyacyl-CoA dehydrogenase: HADHA.
12) 3-Oxododecanoyl-CoA <=> Decanoyl-CoA + Acetyl-CoA. Decanoyl-CoA + Acetyl-CoA <=> CoA + 3-Oxododecanoyl-CoA (R04742, EC 2.3.1.16). Catalysed by acetyl-CoA acyltransferase 2: ACAA2; acetyl-CoA acyltransferase: HADHB; acetyl-CoA acyltransferase 1: ACAA1.
13) Decanoyl-CoA <=> trans-Dec-2-enoyl-CoA. Decanoyl-CoA + FAD <=> trans-Dec-2-enoyl-CoA + FADH2 (R04754, EC 1.3.3.6, 1.3.8.7, 1.3.8.8). Catalysed by acyl-CoA oxidase: ACOX3, ACOX1; acyl-CoA dehydrogenase: ACADM; long-chain-acyl-CoA dehydrogenase: ACADL.
14) trans-Dec-2-enoyl-CoA <=> (S)-Hydroxydecanoyl-CoA. (S)-Hydroxydecanoyl-CoA <=> trans-Dec-2-enoyl-CoA + H2O (R04744, EC 4.2.1.17). Catalysed by enoyl-CoA hydratase: ECHS1; enoyl-CoA hydratase / 3-hydroxyacyl-CoA dehydrogenase / 3,2-trans-enoyl-CoA isomerase: EHHADH; enoyl-CoA hydratase / long-chain 3-hydroxyacyl-CoA dehydrogenase: HADHA.
15) (S)-Hydroxydecanoyl-CoA <=> 3-Oxodecanoyl-CoA. (S)-Hydroxydecanoyl-CoA + NAD+ <=> 3-Oxodecanoyl-CoA + NADH + H+ (R04743, EC 1.1.1.211, 1.1.1.35). Catalysed by 3-hydroxyacyl-CoA dehydrogenase: HADH; enoyl-CoA hydratase / 3-hydroxyacyl-CoA dehydrogenase / 3,2-trans-enoyl-CoA isomerase: EHHADH; enoyl-CoA hydratase / long-chain 3-hydroxyacyl-CoA dehydrogenase: HADHA.
16) 3-Oxodecanoyl-CoA <=> Octanoyl-CoA + Acetyl-CoA. Octanoyl-CoA + Acetyl-CoA <=> CoA + 3-Oxodecanoyl-CoA (R03778, EC 2.3.1.16). Catalysed by acetyl-CoA acyltransferase 2: ACAA2; acetyl-CoA acyltransferase: HADHB; acetyl-CoA acyltransferase 1: ACAA1.
17) Octanoyl-CoA <=> trans-Oct-2-enoyl-CoA. Octanoyl-CoA + FAD <=> trans-Oct-2-enoyl-CoA + FADH2 (R03777, EC 1.3.3.6, 1.3.8.7, 1.3.8.8). Catalysed by acyl-CoA oxidase: ACOX3, ACOX1; acyl-CoA dehydrogenase: ACADM; long-chain-acyl-CoA dehydrogenase: ACADL.
18) trans-Oct-2-enoyl-CoA <=> (S)-3-Hydroxyoctanoyl-CoA. (S)-3-Hydroxyoctanoyl-CoA <=> trans-Oct-2-enoyl-CoA + H2O (R04746, EC 4.2.1.17). Catalysed by enoyl-CoA hydratase: ECHS1; enoyl-CoA hydratase / 3-hydroxyacyl-CoA dehydrogenase / 3,2-trans-enoyl-CoA isomerase: EHHADH; enoyl-CoA hydratase / long-chain 3-hydroxyacyl-CoA dehydrogenase: HADHA.
19) (S)-3-Hydroxyoctanoyl-CoA <=> 3-Oxooctanoyl-CoA. (S)-3-Hydroxyoctanoyl-CoA + NAD+ <=> 3-Oxooctanoyl-CoA + NADH + H+ (R04745, EC 1.1.1.211, 1.1.1.35). Catalysed by 3-hydroxyacyl-CoA dehydrogenase: HADH; enoyl-CoA hydratase / 3-hydroxyacyl-CoA dehydrogenase / 3,2-trans-enoyl-CoA isomerase: EHHADH; enoyl-CoA hydratase / long-chain 3-hydroxyacyl-CoA dehydrogenase: HADHA.
20) 3-Oxooctanoyl-CoA <=> Hexanoyl-CoA + Acetyl-CoA. Hexanoyl-CoA + Acetyl-CoA <=> CoA + 3-Oxooctanoyl-CoA (R04747, EC 2.3.1.16). Catalysed by acetyl-CoA acyltransferase 2: ACAA2; acetyl-CoA acyltransferase: HADHB; acetyl-CoA acyltransferase 1: ACAA1.
21) Hexanoyl-CoA <=> trans-Hex-2-enoyl-CoA. Hexanoyl-CoA + FAD <=> trans-Hex-2-enoyl-CoA + FADH2 (R04751, EC 1.3.3.6, 1.3.8.1, 1.3.8.5, 1.3.8.7, 1.3.8.8). Catalysed by acyl-CoA oxidase: ACOX3, ACOX1; butyryl-CoA dehydrogenase: ACADS (114219174); acyl-CoA dehydrogenase: ACADM; long-chain-acyl-CoA dehydrogenase: ACADL; short-chain 2-methylacyl-CoA dehydrogenase: ACADSB (114221858).
22) trans-Hex-2-enoyl-CoA <=> (S)-Hydroxyhexanoyl-CoA. (S)-Hydroxyhexanoyl-CoA <=> trans-Hex-2-enoyl-CoA + H2O (R04749, EC 4.2.1.17). Catalysed by enoyl-CoA hydratase: ECHS1; enoyl-CoA hydratase / 3-hydroxyacyl-CoA dehydrogenase / 3,2-trans-enoyl-CoA isomerase: EHHADH; enoyl-CoA hydratase / long-chain 3-hydroxyacyl-CoA dehydrogenase: HADHA.
23) (S)-Hydroxyhexanoyl-CoA <=> 3-Oxohexanoyl-CoA. (S)-Hydroxyhexanoyl-CoA + NAD+ <=> 3-Oxohexanoyl-CoA + NADH + H+ (R04748, EC 1.1.1.211, 1.1.1.35). Catalysed by 3-hydroxyacyl-CoA dehydrogenase: HADH; enoyl-CoA hydratase / 3-hydroxyacyl-CoA dehydrogenase / 3,2-trans-enoyl-CoA isomerase: EHHADH; enoyl-CoA hydratase / long-chain 3-hydroxyacyl-CoA dehydrogenase: HADHA.
24) 3-Oxohexanoyl-CoA <=> Butanoyl-CoA + Acetyl-CoA. Acetyl-CoA + Butanoyl-CoA <=> CoA + 3-Oxohexanoyl-CoA (R01177, EC 2.3.1.16, 2.3.1.9). Catalysed by acetyl-CoA C-acetyltransferase: ACAT2 (114209259), ACAT1 (114211295); acetyl-CoA acyltransferase 2: ACAA2; acetyl-CoA acyltransferase: HADHB; acetyl-CoA acyltransferase 1: ACAA1.
25) Butanoyl-CoA <=> Crotonoyl-CoA. Butanoyl-CoA + FAD <=> FADH2 + Crotonoyl-CoA (R01175, EC 1.3.3.6, 1.3.8.1, 1.3.8.7). Catalysed by acyl-CoA oxidase: ACOX3, ACOX1; butyryl-CoA dehydrogenase: ACADS; acyl-CoA dehydrogenase: ACADM; short-chain 2-methylacyl-CoA dehydrogenase: ACADSB.
26) Crotonoyl-CoA <=> (S)-3-Hydroxybutanoyl-CoA. (S)-3-Hydroxybutanoyl-CoA <=> Crotonoyl-CoA + H2O (R03026, EC 4.2.1.17). Catalysed by enoyl-CoA hydratase: ECHS1; enoyl-CoA hydratase / 3-hydroxyacyl-CoA dehydrogenase / 3,2-trans-enoyl-CoA isomerase: EHHADH; enoyl-CoA hydratase / long-chain 3-hydroxyacyl-CoA dehydrogenase: HADHA.
27) (S)-3-Hydroxybutanoyl-CoA <=> Acetoacetyl-CoA. (S)-3-Hydroxybutanoyl-CoA + NAD+ <=> Acetoacetyl-CoA + NADH + H+ (R01975, EC 1.1.1.35). Catalysed by 3-hydroxyacyl-CoA dehydrogenase: HADH; enoyl-CoA hydratase / 3-hydroxyacyl-CoA dehydrogenase / 3,2-trans-enoyl-CoA isomerase: EHHADH.
28) Acetoacetyl-CoA <=> Acetyl-CoA. 2 Acetyl-CoA <=> CoA + Acetoacetyl-CoA (R00238, EC 2.3.1.16, 2.3.1.9). Catalysed by acetyl-CoA C-acetyltransferase: ACAT2, ACAT1; acetyl-CoA acyltransferase 2: ACAA2; acetyl-CoA acyltransferase: HADHB; acetyl-CoA acyltransferase 1: ACAA1.

## Fatty acid elongation in mitochondria (module M00085, complete in this genome)
1) Acyl-CoA + Acetyl-CoA => 3-Oxoacyl-CoA. Acyl-CoA + Acetyl-CoA <=> CoA + 3-Oxoacyl-CoA (R00391, EC 2.3.1.16). Catalysed by acetyl-CoA acyltransferase 2: ACAA2; acetyl-CoA acyltransferase: HADHB.
2) 3-Oxoacyl-CoA => (3S)-3-Hydroxyacyl-CoA. (3S)-3-Hydroxyacyl-CoA + NAD+ <=> 3-Oxoacyl-CoA + NADH + H+ (R01778, EC 1.1.1.211, 1.1.1.35). Catalysed by 3-hydroxyacyl-CoA dehydrogenase: HADH; enoyl-CoA hydratase / long-chain 3-hydroxyacyl-CoA dehydrogenase: HADHA.
3) (3S)-3-Hydroxyacyl-CoA => trans-2,3-Dehydroacyl-CoA. (3S)-3-Hydroxyacyl-CoA <=> trans-2,3-Dehydroacyl-CoA + H2O (R02685, EC 4.2.1.17). Catalysed by enoyl-CoA hydratase: ECHS1; enoyl-CoA hydratase / long-chain 3-hydroxyacyl-CoA dehydrogenase: HADHA.
4) trans-2,3-Dehydroacyl-CoA => Acyl-CoA. Acyl-CoA + NADP+ <=> trans-2,3-Dehydroacyl-CoA + NADPH + H+ (R07162, EC 1.3.1.38). Catalysed by mitochondrial enoyl-[acyl-carrier protein] reductase / trans-2-enoyl-CoA reductase: MECR.
5) From the substrate of step 1: Butanoyl-CoA + Acetyl-CoA <=> 3-Oxohexanoyl-CoA. Reaction R01177 (ACAT2, ACAT1, ACAA2, HADHB, ACAA1), as in step 24 of module M00087.
6) 3-Oxohexanoyl-CoA <=> (S)-Hydroxyhexanoyl-CoA. Reaction R04748 (HADH, EHHADH, HADHA), as in step 23 of module M00087.
7) (S)-Hydroxyhexanoyl-CoA <=> trans-Hex-2-enoyl-CoA. Reaction R04749 (ECHS1, EHHADH, HADHA), as in step 22 of module M00087.
8) trans-Hex-2-enoyl-CoA <=> Hexanoyl-CoA. trans-Hex-2-enoyl-CoA + NADPH + H+ <=> Hexanoyl-CoA + NADP+ (R06985, EC 1.3.1.38). Catalysed by mitochondrial enoyl-[acyl-carrier protein] reductase / trans-2-enoyl-CoA reductase: MECR.
9) Hexanoyl-CoA + Acetyl-CoA <=> 3-Oxooctanoyl-CoA. Reaction R04747 (ACAA2, HADHB, ACAA1), as in step 20 of module M00087.
10) 3-Oxooctanoyl-CoA <=> (S)-3-Hydroxyoctanoyl-CoA. Reaction R04745 (HADH, EHHADH, HADHA), as in step 19 of module M00087.
11) (S)-3-Hydroxyoctanoyl-CoA <=> trans-Oct-2-enoyl-CoA. Reaction R04746 (ECHS1, EHHADH, HADHA), as in step 18 of module M00087.
12) trans-Oct-2-enoyl-CoA <=> Octanoyl-CoA. Octanoyl-CoA + NADP+ <=> trans-Oct-2-enoyl-CoA + NADPH + H+ (R03776, EC 1.3.1.38). Catalysed by mitochondrial enoyl-[acyl-carrier protein] reductase / trans-2-enoyl-CoA reductase: MECR.
13) Octanoyl-CoA + Acetyl-CoA <=> 3-Oxodecanoyl-CoA. Reaction R03778 (ACAA2, HADHB, ACAA1), as in step 16 of module M00087.
14) 3-Oxodecanoyl-CoA <=> (S)-Hydroxydecanoyl-CoA. Reaction R04743 (HADH, EHHADH, HADHA), as in step 15 of module M00087.
15) (S)-Hydroxydecanoyl-CoA <=> trans-Dec-2-enoyl-CoA. Reaction R04744 (ECHS1, EHHADH, HADHA), as in step 14 of module M00087.
16) trans-Dec-2-enoyl-CoA <=> Decanoyl-CoA. Decanoyl-CoA + NADP+ <=> trans-Dec-2-enoyl-CoA + NADPH + H+ (R04753, EC 1.3.1.38). Catalysed by mitochondrial enoyl-[acyl-carrier protein] reductase / trans-2-enoyl-CoA reductase: MECR.
17) Decanoyl-CoA + Acetyl-CoA <=> 3-Oxododecanoyl-CoA. Reaction R04742 (ACAA2, HADHB, ACAA1), as in step 12 of module M00087.
18) 3-Oxododecanoyl-CoA <=> (S)-3-Hydroxydodecanoyl-CoA. Reaction R04741 (HADH, EHHADH, HADHA), as in step 11 of module M00087.
19) (S)-3-Hydroxydodecanoyl-CoA <=> 2-trans-Dodecenoyl-CoA. Reaction R04170 (ECHS1, EHHADH, HADHA), as in step 10 of module M00087.
20) 2-trans-Dodecenoyl-CoA <=> Lauroyl-CoA. Lauroyl-CoA + NADP+ <=> 2-trans-Dodecenoyl-CoA + NADPH + H+ (R03856, EC 1.3.1.38). Catalysed by mitochondrial enoyl-[acyl-carrier protein] reductase / trans-2-enoyl-CoA reductase: MECR.
21) Lauroyl-CoA + Acetyl-CoA <=> 3-Oxotetradecanoyl-CoA. Reaction R03858 (ACAA2, HADHB, ACAA1), as in step 8 of module M00087.
22) 3-Oxotetradecanoyl-CoA <=> (S)-3-Hydroxytetradecanoyl-CoA. Reaction R04739 (HADH, EHHADH, HADHA), as in step 7 of module M00087.
23) (S)-3-Hydroxytetradecanoyl-CoA <=> trans-Tetradec-2-enoyl-CoA. Reaction R04740 (ECHS1, EHHADH, HADHA), as in step 6 of module M00087.
24) trans-Tetradec-2-enoyl-CoA <=> Tetradecanoyl-CoA. Tetradecanoyl-CoA + NADP+ <=> trans-Tetradec-2-enoyl-CoA + NADPH + H+ (R03989, EC 1.3.1.38). Catalysed by mitochondrial enoyl-[acyl-carrier protein] reductase / trans-2-enoyl-CoA reductase: MECR.
25) Tetradecanoyl-CoA + Acetyl-CoA <=> 3-Oxopalmitoyl-CoA. Reaction R03991 (ACAA2, HADHB, ACAA1), as in step 4 of module M00087.
26) 3-Oxopalmitoyl-CoA <=> (S)-3-Hydroxyhexadecanoyl-CoA. Reaction R04737 (HADH, EHHADH, HADHA), as in step 3 of module M00087.
27) (S)-3-Hydroxyhexadecanoyl-CoA <=> trans-Hexadec-2-enoyl-CoA. Reaction R04738 (ECHS1, EHHADH, HADHA), as in step 2 of module M00087.
28) trans-Hexadec-2-enoyl-CoA <=> Palmitoyl-CoA. Palmitoyl-CoA + NADP+ <=> trans-Hexadec-2-enoyl-CoA + NADPH + H+ (R01278, EC 1.3.1.38). Catalysed by mitochondrial enoyl-[acyl-carrier protein] reductase / trans-2-enoyl-CoA reductase: MECR.

## Cholesterol biosynthesis, FPP => cholesterol (module M00101, complete in this genome)
1) trans,trans-Farnesyl diphosphate <=> Presqualene diphosphate. 2 trans,trans-Farnesyl diphosphate <=> Diphosphate + Presqualene diphosphate (R00702, EC 2.5.1.21). Catalysed by farnesyl-diphosphate farnesyltransferase: FDFT1 (114217460).
2) Presqualene diphosphate <=> Squalene. Presqualene diphosphate + NADPH + H+ <=> Diphosphate + Squalene + NADP+ (R02872, EC 2.5.1.21). Catalysed by farnesyl-diphosphate farnesyltransferase: FDFT1.
3) Squalene <=> (S)-2,3-Epoxysqualene. Squalene + Oxygen + [Reduced NADPH---hemoprotein reductase] <=> (S)-2,3-Epoxysqualene + [Oxidized NADPH---hemoprotein reductase] + H2O (R02874, EC 1.14.14.17). Catalysed by squalene monooxygenase: SQLE (114211101).
4) (S)-2,3-Epoxysqualene <=> Lanosterol (R03199, EC 5.4.99.7). Catalysed by lanosterol synthase: LSS (114201843).
5) Lanosterol <=> 4,4-Dimethyl-5alpha-cholesta-8,14,24-trien-3beta-ol. Lanosterol + 3 [Reduced NADPH---hemoprotein reductase] + 3 Oxygen <=> 4,4-Dimethyl-5alpha-cholesta-8,14,24-trien-3beta-ol + Formate + 3 [Oxidized NADPH---hemoprotein reductase] + 4 H2O (R05640, EC 1.14.14.154). Catalysed by sterol 14alpha-demethylase: CYP51A1 (114221218).
6) 4,4-Dimethyl-5alpha-cholesta-8,14,24-trien-3beta-ol <=> 14-Demethyllanosterol. 14-Demethyllanosterol + NADP+ <=> 4,4-Dimethyl-5alpha-cholesta-8,14,24-trien-3beta-ol + NADPH + H+ (R05639, EC 1.3.1.70). Catalysed by Delta14-sterol reductase: TM7SF2 (114220193); Delta14-sterol reductase (lamin-B receptor): LBR (114215496).
7) 14-Demethyllanosterol <=> 4alpha-Methylzymosterol-4-carboxylate. 14-Demethyllanosterol + 6 Ferrocytochrome b5 + 3 Oxygen + 6 H+ <=> 4alpha-Methylzymosterol-4-carboxylate + 6 Ferricytochrome b5 + 4 H2O (R07509, EC 1.14.18.9). Catalysed by methylsterol monooxygenase: MSMO1 (114210190), 114211920.
8) 4alpha-Methylzymosterol-4-carboxylate <=> 3-Keto-4-methylzymosterol. 4alpha-Methylzymosterol-4-carboxylate + NADP+ <=> 3-Keto-4-methylzymosterol + NADPH + H+ + CO2 (R07494, EC 1.1.1.170). Catalysed by sterol-4alpha-carboxylate 3-dehydrogenase (decarboxylating): NSDHL (114200013).
9) 3-Keto-4-methylzymosterol <=> 4alpha-Methylzymosterol. 3-Keto-4-methylzymosterol + NADPH + H+ <=> 4alpha-Methylzymosterol + NADP+ (R07495, EC 1.1.1.270). Catalysed by 17beta-estradiol 17-dehydrogenase / 3beta-hydroxysteroid 3-dehydrogenase: HSD17B7 (114210516).
10) 4alpha-Methylzymosterol <=> 4alpha-Carboxy-5alpha-cholesta-8,24-dien-3beta-ol. 4alpha-Methylzymosterol + 6 Ferrocytochrome b5 + 3 Oxygen + 6 H+ <=> 4alpha-Carboxy-5alpha-cholesta-8,24-dien-3beta-ol + 6 Ferricytochrome b5 + 4 H2O (R12403, EC 1.14.18.9). Catalysed by methylsterol monooxygenase: MSMO1, 114211920.
11) 4alpha-Carboxy-5alpha-cholesta-8,24-dien-3beta-ol <=> Zymosterone. 4alpha-Carboxy-5alpha-cholesta-8,24-dien-3beta-ol + NADP+ <=> Zymosterone + NADPH + H+ + CO2 (R12404, EC 1.1.1.170). Catalysed by sterol-4alpha-carboxylate 3-dehydrogenase (decarboxylating): NSDHL.
12) Zymosterone <=> Zymosterol. Zymosterone + NADPH + H+ <=> Zymosterol + NADP+ (R12405, EC 1.1.1.270). Catalysed by 17beta-estradiol 17-dehydrogenase / 3beta-hydroxysteroid 3-dehydrogenase: HSD17B7.
13) Zymosterol <=> 5alpha-Cholest-8-en-3beta-ol. Zymosterol + NADPH + H+ <=> 5alpha-Cholest-8-en-3beta-ol + NADP+ (R07498, EC 1.3.1.72). Catalysed by Delta24-sterol reductase: DHCR24 (114212110).
14) 5alpha-Cholest-8-en-3beta-ol <=> Lathosterol. Lathosterol <=> 5alpha-Cholest-8-en-3beta-ol (R03353, EC 5.3.3.5). Catalysed by cholestenol Delta-isomerase: EBP (114216853).
15) Lathosterol <=> 7-Dehydrocholesterol. Lathosterol + 2 Ferrocytochrome b5 + Oxygen + 2 H+ <=> 7-Dehydrocholesterol + 2 Ferricytochrome b5 + 2 H2O (R07215, EC 1.14.19.20). Catalysed by Delta7-sterol 5-desaturase: SC5D (114226005).
16) 7-Dehydrocholesterol <=> Cholesterol. Cholesterol + NAD+ <=> 7-Dehydrocholesterol + NADH + H+ (R01451, EC 1.3.1.21). Catalysed by 7-dehydrocholesterol reductase: DHCR7 (114220354). Alternatively: Cholesterol + NADP+ <=> 7-Dehydrocholesterol + NADPH + H+ (R01456, EC 1.3.1.21). Catalysed by 7-dehydrocholesterol reductase: DHCR7.

## N-glycan precursor biosynthesis (module M00055, complete in this genome)
1) Dolichyl phosphate <=> N-Acetyl-D-glucosaminyldiphosphodolichol. UDP-N-acetyl-alpha-D-glucosamine + Dolichyl phosphate <=> UMP + N-Acetyl-D-glucosaminyldiphosphodolichol (R05969, EC 2.7.8.15). Catalysed by UDP-N-acetylglucosamine--dolichyl-phosphate N-acetylglucosaminephosphotransferase: DPAGT1 (114211445).
